Inorganic polyphosphates metabolism in an organism or community that the file does not name
Subsystem of 1056_or_mb1_mdr_rdr_dp_mb2_lib_bz_fix (JorgeAEP/JorgeEspejel_MasterThesis), a genome-scale metabolic model of an organism or community that the file does not name. It holds 3 reactions and 2 genes.
The model file names no subsystems; reactions are grouped by the subsystem or pathway that their identifiers have in BiGG, VMH, KEGG or MetaCyc, so a group may be only a fragment of its pathway.

1. Inorganic diphosphatase
   H2O + Diphosphate → 2 Phosphate + H+  (cytosol)
   Genes: LGNGDG_04761

2. Polyphosphate utilization  GDP dependent
   47 GDP + Polyphosphate 50 → 47 GTP + Inorganic triphosphate  (cytosol)
   Genes: LGNGDG_04075

3. Polyphosphate kinase  PolyP synthesis
   47 ATP + Inorganic triphosphate ⇌ 47 ADP + Polyphosphate 50  (cytosol)
   Genes: LGNGDG_04075